AGORA2 Klebsiella pneumoniae KP 11: Citric acid cycle
Organism: Klebsiella pneumoniae KP 11
26 reactions and 44 genes.
Reactions are grouped by the subsystem they have in other AGORA2 strains.

1. aconitase (half-reaction A, Citrate hydro-lyase), EC 4.2.1.3
   Citrate <-> cis-Aconitate + H2O  (cytoplasm)
   Genes: HK52_RS01680 or (unknown gene and HK52_RS25570)
   MetaNetX MNXR443

2. aconitase (half-reaction B, Isocitrate hydro-lyase), EC 4.2.1.3
   cis-Aconitate + H2O <-> Isocitrate  (cytoplasm)
   Genes: HK52_RS01680 or (unknown gene and HK52_RS25570)
   MetaNetX MNXR30609

3. isocitrate dehydrogenase NAD irreversible
   Isocitrate + NAD+ -> 2-Oxoglutarate + CO2 + NADH  (cytoplasm)

4. 2-oxoglutarate dehydrogenase, EC 1.2.4.2
   2-Oxoglutarate + H+ + Thiamine diphosphate -> 3-Carboxy-1-hydroxypropyl-ThPP + CO2  (cytoplasm)
   Genes: 1284834.3.626_11.peg or 1284834.3.627_12.peg
   MetaNetX MNXR70375

5. 3-Carboxy-1-hydroxypropyl-ThPP:lipoamide, EC 1.2.4.2
   3-Carboxy-1-hydroxypropyl-ThPP + lipoamide <-> S-Succinyldihydrolipoamide + Thiamine diphosphate  (cytoplasm)
   Genes: 1284834.3.626_11.peg or 1284834.3.627_12.peg
   MetaNetX MNXR79613

6. Isocitrate Dehydrogenase (NADP), EC 1.1.1.42
   Isocitrate + NADP+ -> 2-Oxoglutarate + CO2 + NADPH  (cytoplasm)
   Genes: 1284834.3.4615_7.peg

7. Isocitrate lyase, EC 4.1.3.1
   Isocitrate -> glyoxylate + Succinate  (cytoplasm)
   Genes: 1284834.3.888_41.peg
   MetaNetX MNXR31733

8. succinate dehydrogenase
   FAD + Succinate -> FADH2 + Fumarate  (cytoplasm)

9. fumarate reductase, EC 1.3.99.1
   Fumarate + Menaquinol 8 -> Menaquinone 8 + Succinate  (cytoplasm)
   Genes: 1284834.3.2421_26.peg or 1284834.3.2422_24.peg or 1284834.3.2423_23.peg or 1284834.3.2424_22.peg or 1284834.3.624_22.peg
   MetaNetX MNXR26704

10. Malate dehydrogenase (menaquinone 8 as acceptor), EC 1.1.5.4
   L-malate + Menaquinone 8 -> Menaquinol 8 + Oxaloacetate  (cytoplasm)
   Genes: 1284834.3.1214_40.peg or 1284834.3.2546_40.peg
   MetaNetX MNXR26688

11. Malate Dehydrogenase, EC 1.1.1.299, 1.1.1.37
   L-malate + NAD+ <-> H+ + NADH + Oxaloacetate  (cytoplasm)
   Genes: 1284834.3.2792_38.peg
   Rhea 21435; KEGG R00342; MetaNetX MNXR101439

12. ITP oxaloacetate carboxy lyase adding ITP phosphoenolpyruvate forming, irreversible
   ITP(3-) + Oxaloacetate -> CO2 + IDP(3-) + Phosphoenolpyruvate  (cytoplasm)
   Genes: HK52_RS04230 or WP_004188117.1

13. Oxaloacetate synthase, reversible, EC 2.3.3.1, 2.3.3.3, 4.1.3.7
   Citrate + CoA + H+ <-> Acetyl-CoA + H2O + Oxaloacetate  (cytoplasm)
   Genes: 1284834.3.2975.peg or 1284834.3.620.peg
   MetaNetX MNXR1298

14. phosphoenolpyruvate carboxykinase, EC 4.1.1.49
   ATP + Oxaloacetate -> ADP + CO2 + Phosphoenolpyruvate  (cytoplasm)
   Genes: HK52_RS05730 or HK52_RS04970

15. succinate dehydrogenase (irreversible) (menaquinone8)
   Menaquinone 8 + Succinate -> Fumarate + Menaquinol 8  (cytoplasm)
   Genes: 1284834.3.621_29.peg or 1284834.3.622_33.peg

16. fumarate reductase, EC 1.3.99.1
   2-Demethylmenaquinol 8 + Fumarate -> 2-Demethylmenaquinone 8 + Succinate  (cytoplasm)
   Genes: 1284834.3.2421_26.peg or 1284834.3.2422_24.peg or 1284834.3.2423_23.peg or 1284834.3.2424_22.peg or 1284834.3.624_22.peg
   MetaNetX MNXR69006

17. succinate dehydrogenase (irreversible), EC 1.3.5.2
   Ubiquinone-8 + Succinate -> Fumarate + Ubiquinol-8  (cytoplasm)
   Genes: 1284834.3.621_29.peg or 1284834.3.622_33.peg
   MetaNetX MNXR69008

18. fumarate reductase, EC 1.3.99.1
   Fumarate + Ubiquinol-8 -> Ubiquinone-8 + Succinate  (cytoplasm)

19. succinyl-CoA synthetase (ADP-forming), EC 6.2.1.5
   ATP + CoA + Succinate <-> ADP + phosphate + Succinyl-CoA  (cytoplasm)
   Genes: 1284834.3.628_21.peg or 1284834.3.629_20.peg
   MetaNetX MNXR4958

20. succinyl-CoA:enzyme N6-(dihydrolipoyl)lysine S-succinyltransferase, irreversible
   dihydrolipoamide + Succinyl-CoA -> S-Succinyldihydrolipoamide + CoA  (cytoplasm)
   Genes: 1284834.3.626_11.peg or 1284834.3.627_12.peg

21. Fumarase, EC 4.2.1.2
   Fumarate + H2O <-> L-malate  (cytoplasm)
   Genes: 1284834.3.1224_35.peg or 1284834.3.1716_34.peg or 1284834.3.1717_36.peg
   Rhea 12463; KEGG R01082; MetaNetX MNXR99705

22. (S)-Malate:FAD oxidoreductase, irreversible
   FAD + L-malate -> FADH2 + Oxaloacetate  (cytoplasm)
   Genes: WP_020803875.1 or HK52_RS21290 or WP_009486440.1 or HK52_RS14655

23. Malate dehydrogenase (ubiquinone 8 as acceptor), EC 1.1.5.4
   L-malate + Ubiquinone-8 -> Oxaloacetate + Ubiquinol-8  (cytoplasm)
   Genes: 1284834.3.1214_40.peg or 1284834.3.2546_40.peg
   MetaNetX MNXR69427

24. malic enzyme (NAD), EC 1.1.1.38
   L-malate + NAD+ -> CO2 + NADH + Pyruvate  (cytoplasm)
   Genes: HK52_RS27000 or WP_002906125.1
   MetaNetX MNXR3470

25. Citrate Lyase, EC 4.1.3.6
   Citrate -> Acetate + Oxaloacetate  (cytoplasm)
   Genes: HK52_RS01230 or HK52_RS01235 or HK52_RS01225
   Rhea 10763; KEGG R00362; MetaNetX MNXR96731

26. succinate dehyrdogenase, EC 1.3.99.1
   FADH2 + Ubiquinone-8 <-> FAD + Ubiquinol-8  (cytoplasm)
   Genes: ((HK52_RS15260 or HK52_RS24195) and (HK52_RS06105 or WP_004179067.1 or HK52_RS15255 or HK52_RS24200)) or HK52_RS0127515 or HK52_RS24205
   MetaNetX MNXR84240